Reactions with no subsystem in Ligilactobacillus equi DSM 15833 = JCM 10991 (part 2 of 2)
Subsystem of Lactobacillus equi DSM 15833 = JCM 10991 (Tjmoutinho/Lactobacillus), a genome-scale metabolic model of Ligilactobacillus equi DSM 15833 = JCM 10991. It holds 260 reactions and 184 genes.

reaction | equation | compartment | EC | gene rule | PMID
rxn08296_c: diacylglycerol kinase (n-C14:1) | ATP + 1,2-Diacyl-sn-glycerol ditetradec-7-enoyl ⇌ ADP + 1,2-ditetradec-7-enoyl-sn-glycerol 3-phosphate | cytosol | 2.7.1.107 | 1423740_._3_._peg_._1910 | -
rxn08308_c: CDP-diacylglycerol synthetase (n-C14:1) | CTP + 1,2-ditetradec-7-enoyl-sn-glycerol 3-phosphate ⇌ PPi + H+ + CDP-1,2-ditetradec-7-enoylglycerol | cytosol | 2.7.7.41 | 1423740_._3_._peg_._1629 | -
rxn09110_c: Phosphatidylglycerol synthase (n-C14:1) | Glycerol-3-phosphate + CDP-1,2-ditetradec-7-enoylglycerol ⇌ CMP + Phosphatidylglycerophosphate ditetradec-7-enoyl | cytosol | 2.7.8.5 | 1423740_._3_._peg_._1283 | -
rxn05733_c: O3-acetyl-L-serine:thiosulfate 2-amino-2-carboxyethyltransferase (reducing, L-cysteine-forming) | H2S2O3 + O-Acetyl-L-serine + trdrd → Acetate + H+ + Sulfite + L-Cysteine + trdox | cytosol | 2.5.1.47, 2.5.1.49 | 1423740_._3_._peg_._1338 or 1423740_._3_._peg_._808 | -
rxn02687_c: rxn02687 | NAD + (R)-Mandelate ⇌ NADH + H+ + Benzoylformate | cytosol | 1.1.1.379, 1.2.1.- | 1423740_._3_._peg_._1947 | -
rxn02703_c: ATP:sedoheptulose 1-phosphotransferase | ATP + Volemulose ⇌ ADP + Sedoheptulose 1-phosphate | cytosol | 2.7.1.3 | 1423740_._3_._peg_._1937 | -
rxn08521_c: reduced-riboflavin:NAD+ oxidoreductase | NADH + 2 H+ + Riboflavin ⇌ NAD + Reduced riboflavin | cytosol | 1.5.1.30, 1.5.1.41 | 1423740_._3_._peg_._614 | -
rxn02113_c: 2-Acetolactate carboxy-lyase | H+ + ALCTT → CO2 + ACTN | cytosol | 4.1.1.5 | 1423740_._3_._peg_._1155 | -
rxn10060_c: NAD kinase (dTTP) | NAD + TTP ⇌ NADP + H+ + dTDP | cytosol | 2.7.1.23 | 1423740_._3_._peg_._1300 | -
rxn12638_c: methionyl aminopeptidase | H2O + gly-pro-L → Glycine + L-Proline | cytosol | - | 1423740_._3_._peg_._732 or 1423740_._3_._peg_._618 | -
rxn08792_c: lactate oxidation | L-Lactate + Ubiquinone-8 → Pyruvate + Ubiquinol-8 | cytosol | 1.1.2.3 | 1423740_._3_._peg_._168 or 1423740_._3_._peg_._744 | -
rxn02185_c: 2-Acetolactate pyruvate-lyase (carboxylating) | TPP + ALCTT ⇌ Pyruvate + 2-Hydroxyethyl-ThPP | cytosol | 2.2.1.6 | 1423740_._3_._peg_._1154 | -
rxn10256_c: isopentadecanoyl-Diacylglycerol kinase | ATP + 1,2-Diisopentadecanoyl-sn-glycerol ⇌ ADP + 1,2-diisopentadecanoyl-sn-glycerol 3-phosphate | cytosol | 2.7.1.107 | 1423740_._3_._peg_._1910 | -
rxn10223_c: isopentadecanoyl-phosphatidate cytidylyltransferase | CTP + 1,2-diisopentadecanoyl-sn-glycerol 3-phosphate ⇌ PPi + H+ + CDP-1,2-diisopentadecanoylglycerol | cytosol | 2.7.7.41 | 1423740_._3_._peg_._1629 | -
rxn10262_c: isopentadecanoyl-CDPdiacylglycerol:sn-glycerol-3-phosphate 3-phosphatidyltransferase | Glycerol-3-phosphate + CDP-1,2-diisopentadecanoylglycerol ⇌ CMP + Diisopentadecanoylphosphatidylglycerophosphate | cytosol | 2.7.8.5 | 1423740_._3_._peg_._1283 | -
rxn03848_c: Biuret amidohydrolase | H2O + H+ + Biuret ⇌ CO2 + NH3 + Urea | cytosol | 3.5.1.84 | 1423740_._3_._peg_._2204 or 1423740_._3_._peg_._667 | -
rxn08300_c: diacylglycerol kinase (n-C18:1) | ATP + 1,2-Diacyl-sn-glycerol dioctadec-11-enoyl ⇌ ADP + 1,2-dioctadec-11-enoyl-sn-glycerol 3-phosphate | cytosol | 2.7.1.107 | 1423740_._3_._peg_._1910 | -
rxn08312_c: CDP-diacylglycerol synthetase (n-C18:1) | CTP + 1,2-dioctadec-11-enoyl-sn-glycerol 3-phosphate ⇌ PPi + H+ + CDP-1,2-dioctadec-11-enoylglycerol | cytosol | 2.7.7.41 | 1423740_._3_._peg_._1629 | -
rxn09114_c: Phosphatidylglycerol synthase (n-C18:1) | Glycerol-3-phosphate + CDP-1,2-dioctadec-11-enoylglycerol ⇌ CMP + Phosphatidylglycerophosphate dioctadec-11-enoyl | cytosol | 2.7.8.5 | 1423740_._3_._peg_._1283 | -
rxn08297_c: diacylglycerol kinase (n-C16:0) | ATP + 1,2-Diacyl-sn-glycerol dihexadecanoyl ⇌ ADP + 1,2-dihexadecanoyl-sn-glycerol 3-phosphate | cytosol | 2.7.1.107 | 1423740_._3_._peg_._1910 | -
rxn08309_c: CDP-diacylglycerol synthetase (n-C16:0) | CTP + 1,2-dihexadecanoyl-sn-glycerol 3-phosphate ⇌ PPi + H+ + CDP-1,2-dihexadecanoylglycerol | cytosol | 2.7.7.41 | 1423740_._3_._peg_._1629 | -
rxn09111_c: Phosphatidylglycerol synthase (n-C16:0) | Glycerol-3-phosphate + CDP-1,2-dihexadecanoylglycerol ⇌ CMP + Phosphatidylglycerophosphate dihexadecanoyl | cytosol | 2.7.8.5 | 1423740_._3_._peg_._1283 | -
rxn10322_c: isopentadecanoyl-lipoteichoic acid synthesis (n=24), unlinked, D-alanine substituted | 24 ATP + 24 D-Alanine + Isopentadecanoyllipoteichoic acid (n=24), linked, unsubstituted → 24 PPi + 24 AMP + 48 H+ + Isopentadecanoyllipoteichoic acid (n=24), linked, D-alanine substituted | cytosol | - | 1423740_._3_._peg_._803 | -
rxn05450_c: 14-methyl-trans-pentadec-2-enoyl-ACP:NAD+ oxidoreductase (A-specific) | NADH + H+ + 14-methyl-trans-pentadec-2-enoyl-ACP → NAD + 14-methyl-pentadecanoyl-ACP | cytosol | 1.3.1.0 | 1423740_._3_._peg_._875 | -
rxn03406_c: Undecaprenyl-diphospho-N-acetylmuramoyl-(N-acetylglucosamine)- | ATP + NH3 + Undecaprenyl-diphospho-N-acetylmuramoyl-(N-acetylglucosamine)-L-alanyl-D-glutamyl-L-lysyl-D-alanyl-D-alanine → ADP + Phosphate + H+ + Undecaprenyl-diphospho-N-acetylmuramoyl-(N-acetylglucosamine)-L-alanyl-D-glutaminyl-L-lysyl-D-alanyl-D-alanine | cytosol | 6.3.1.2 | 1423740_._3_._peg_._640 | -
rxn05448_c: 10-methyl-trans-undec-2-enoyl-ACP:NAD+ oxidoreductase (A-specific) | NADH + H+ + 10-methyl-trans-undec-2-enoyl-ACP → NAD + 10-methyl-undecanoyl-ACP | cytosol | 1.3.1.0 | 1423740_._3_._peg_._875 | -
rxn05425_c: 10-methyl-undecanoyl-ACP:malonyl-[acyl-carrier-protein] C-acyltransferase (decarboxylating) | Malonyl-acyl-carrierprotein- + 10-methyl-undecanoyl-ACP → CO2 + ACP + 12-methyl-3-oxo-tridecanoyl-ACP | cytosol | 2.3.1.0 | (1423740_._3_._peg_._469 or 1423740_._3_._peg_._885) and 1423740_._3_._peg_._881 | -
rxn05446_c: 6-methyl-trans-hept-2-enoyl-ACP:NAD+ oxidoreductase (A-specific) | NADH + H+ + 6-methyl-trans-hept-2-enoyl-ACP → NAD + 6-methyl-heptanoyl-ACP | cytosol | 1.3.1.0 | 1423740_._3_._peg_._875 | -
rxn05417_c: 6-methyl-heptanoyl-ACP:malonyl-[acyl-carrier-protein] C-acyltransferase (decarboxylating) | Malonyl-acyl-carrierprotein- + 6-methyl-heptanoyl-ACP → CO2 + ACP + 8-methyl-3-oxo-nonanoyl-ACP | cytosol | 2.3.1.0 | (1423740_._3_._peg_._469 or 1423740_._3_._peg_._885) and 1423740_._3_._peg_._881 | -
rxn09562_c: guanylate kinase (GMP:dATP) | H+ + dATP + GMP ⇌ GDP + dADP | cytosol | - | 1423740_._3_._peg_._1279 | -
rxn03282_c: rxn03282 | NAD + 5beta-Cholestane-3alpha,7alpha,26-triol ⇌ NADH + H+ + 3alpha,7alpha-Dihydroxy-5beta-cholestan-26-al | cytosol | 1.1.1.1 | 1423740_._3_._peg_._1536 or 1423740_._3_._peg_._1973 or 1423740_._3_._peg_._58 | -
rxn13784_c: RNA transcription | → RNA transcription | cytosol | - | (1423740_._3_._peg_._2063 or 1423740_._3_._peg_._2064) and 1423740_._3_._peg_._1053 and 1423740_._3_._peg_._1054 and 1423740_._3_._peg_._1605 and 1423740_._3_._peg_._1624 and 1423740_._3_._peg_._1658 and 1423740_._3_._peg_._2234 and 1423740_._3_._peg_._2235 and 1423740_._3_._peg_._817 | -
rxn02584_c: N-Methylhexanamide amidohydrolase | H2O + N-Methylhexanamide ⇌ Methanamine + Hexanoate | cytosol | 3.5.1.39 | 1423740_._3_._peg_._1282 | -
rxn02379_c: alpha-D-Hexose 1-phosphate 1,6-phosphomutase | alpha-D-Hexose 1-phosphate ⇌ alpha-D-Hexose 6-phosphate | cytosol | 5.4.2.2 | 1423740_._3_._peg_._422 or 1423740_._3_._peg_._770 | -
rxn10321_c: isotetradecanoyl-lipoteichoic acid synthesis (n=24), unlinked, D-alanine substituted | 24 ATP + 24 D-Alanine + Isotetradecanoyllipoteichoic acid (n=24), linked, unsubstituted → 24 PPi + 24 AMP + 48 H+ + Isotetradecanoyllipoteichoic acid (n=24), linked, D-alanine substituted | cytosol | - | 1423740_._3_._peg_._803 | -
rxn12643_c: aminopeptidase | H2O + Ala-Leu → L-Alanine + L-Leucine | cytosol | 3.4.13.18 | 1423740_._3_._peg_._732 or 1423740_._3_._peg_._618 | -
rxn05872_c: Secondary_alcohol:NAD+ oxidoreductase | NAD + Secondary alcohol ⇌ NADH + H+ + Ketone | cytosol | 1.1.1.1 | 1423740_._3_._peg_._1536 or 1423740_._3_._peg_._1973 or 1423740_._3_._peg_._58 | -
rxn13782_c: Protein biosynthesis | → Protein biosynthesis | cytosol | - | (1423740_._3_._peg_._1098 or 1423740_._3_._peg_._650) and (1423740_._3_._peg_._1673 or 1423740_._3_._peg_._846) and 1423740_._3_._peg_._1004 and 1423740_._3_._peg_._1011 and 1423740_._3_._peg_._1018 and 1423740_._3_._peg_._1032 and 1423740_._3_._peg_._1093 and 1423740_._3_._peg_._1094 and 1423740_._3_._peg_._1102 and 1423740_._3_._peg_._1108 and 1423740_._3_._peg_._1157 and 1423740_._3_._peg_._1189 and 1423740_._3_._peg_._1357 and 1423740_._3_._peg_._1358 and 1423740_._3_._peg_._156 and 1423740_._3_._peg_._1564 and 1423740_._3_._peg_._1565 and 1423740_._3_._peg_._1596 and 1423740_._3_._peg_._1600 and 1423740_._3_._peg_._161 and 1423740_._3_._peg_._1611 and 1423740_._3_._peg_._1643 and 1423740_._3_._peg_._1644 and 1423740_._3_._peg_._1657 and 1423740_._3_._peg_._1659 and 1423740_._3_._peg_._1660 and 1423740_._3_._peg_._1667 and 1423740_._3_._peg_._1668 and 1423740_._3_._peg_._1669 and 1423740_._3_._peg_._1670 and 1423740_._3_._peg_._1671 and 1423740_._3_._peg_._1672 and 1423740_._3_._peg_._1674 and 1423740_._3_._peg_._1675 and 1423740_._3_._peg_._1676 and 1423740_._3_._peg_._1677 and 1423740_._3_._peg_._1678 and 1423740_._3_._peg_._1679 and 1423740_._3_._peg_._1680 and 1423740_._3_._peg_._1681 and 1423740_._3_._peg_._1682 and 1423740_._3_._peg_._1683 and 1423740_._3_._peg_._1684 and 1423740_._3_._peg_._1685 and 1423740_._3_._peg_._1686 and 1423740_._3_._peg_._1687 and 1423740_._3_._peg_._1699 and 1423740_._3_._peg_._1709 and 1423740_._3_._peg_._1710 and 1423740_._3_._peg_._1874 and 1423740_._3_._peg_._1875 and 1423740_._3_._peg_._1880 and 1423740_._3_._peg_._1921 and 1423740_._3_._peg_._1948 and 1423740_._3_._peg_._1950 and 1423740_._3_._peg_._1967 and 1423740_._3_._peg_._2182 and 1423740_._3_._peg_._2183 and 1423740_._3_._peg_._2344 and 1423740_._3_._peg_._442 and 1423740_._3_._peg_._526 and 1423740_._3_._peg_._568 and 1423740_._3_._peg_._600 and 1423740_._3_._peg_._634 and 1423740_._3_._peg_._635 and 1423740_._3_._peg_._682 and 1423740_._3_._peg_._746 and 1423740_._3_._peg_._818 and 1423740_._3_._peg_._825 and 1423740_._3_._peg_._827 and 1423740_._3_._peg_._869 and 1423740_._3_._peg_._870 and 1423740_._3_._peg_._871 and 1423740_._3_._peg_._978 | -
rxn10258_c: isohexadecanoyl-Diacylglycerol kinase | ATP + 1,2-Diisohexadecanoyl-sn-glycerol ⇌ ADP + 1,2-diisohexadecanoyl-sn-glycerol 3-phosphate | cytosol | 2.7.1.107 | 1423740_._3_._peg_._1910 | -
rxn10225_c: isohexadecanoyl-phosphatidate cytidylyltransferase | CTP + 1,2-diisohexadecanoyl-sn-glycerol 3-phosphate ⇌ PPi + H+ + CDP-1,2-diisohexadecanoylglycerol | cytosol | 2.7.7.41 | 1423740_._3_._peg_._1629 | -
rxn10264_c: isohexadecanoyl-CDPdiacylglycerol:sn-glycerol-3-phosphate 3-phosphatidyltransferase | Glycerol-3-phosphate + CDP-1,2-diisohexadecanoylglycerol ⇌ CMP + Diisohexadecanoylphosphatidylglycerophosphate | cytosol | 2.7.8.5 | 1423740_._3_._peg_._1283 | -
rxn10316_c: palmitoyl-lipoteichoic acid synthesis (n=24), unlinked, D-alanine substituted | 24 ATP + 24 D-Alanine + Palmitoyllipoteichoic acid (n=24), linked, unsubstituted → 24 PPi + 24 AMP + 48 H+ + Palmitoyllipoteichoic acid (n=24), linked, D-alanine substituted | cytosol | - | 1423740_._3_._peg_._803 | -
rxn08299_c: diacylglycerol kinase (n-C18:0) | ATP + 1,2-Diacyl-sn-glycerol dioctadecanoyl ⇌ ADP + 1,2-dioctadecanoyl-sn-glycerol 3-phosphate | cytosol | 2.7.1.107 | 1423740_._3_._peg_._1910 | -
rxn08311_c: CDP-diacylglycerol synthetase (n-C18:0) | CTP + 1,2-dioctadecanoyl-sn-glycerol 3-phosphate ⇌ PPi + H+ + CDP-1,2-dioctadecanoylglycerol | cytosol | 2.7.7.41 | 1423740_._3_._peg_._1629 | -
rxn09113_c: Phosphatidylglycerol synthase (n-C18:0) | Glycerol-3-phosphate + CDP-1,2-dioctadecanoylglycerol ⇌ CMP + Phosphatidylglycerophosphate dioctadecanoyl | cytosol | 2.7.8.5 | 1423740_._3_._peg_._1283 | -
rxn09106_c: phosphatidylglycerol phosphate phosphatase (n-C18:0) | H2O + Phosphatidylglycerophosphate dioctadecanoyl → Phosphate + H+ + Phosphatidylglycerol dioctadecanoyl | cytosol | 3.1.3.27 | - | -
rxn10336_c: stearoyl-cardiolipin synthase | 2 Phosphatidylglycerol dioctadecanoyl → Glycerol + Stearoylcardiolipin (B. subtilis) | cytosol | - | - | -
rxn09210_c: Phosphatidylserine syntase (n-C18:0) | L-Serine + CDP-1,2-dioctadecanoylglycerol → CMP + 2 H+ + phosphatidylserine dioctadecanoyl | cytosol | 2.7.8.8 | - | -
rxn09202_c: Phosphatidylserine decarboxylase (n-C18:0) | 2 H+ + phosphatidylserine dioctadecanoyl → CO2 + phosphatidylethanolamine dioctadecanoyl | cytosol | 4.1.1.65 | - | -
rxn10324_c: isohexadecanoyl-lipoteichoic acid synthesis (n=24), unlinked, D-alanine substituted | 24 ATP + 24 D-Alanine + Isohexadecanoyllipoteichoic acid (n=24), linked, unsubstituted → 24 PPi + 24 AMP + 48 H+ + Isohexadecanoyllipoteichoic acid (n=24), linked, D-alanine substituted | cytosol | - | 1423740_._3_._peg_._803 | -
rxn02737_c: UDPglucosamine 4-epimerase | UDP-glucosamine ⇌ UDP-galactosamine | cytosol | 5.1.3.16 | 1423740_._3_._peg_._1365 | -
rxn01754_c: ATP:erythritol 4-phosphotransferase | ATP + Phycite ⇌ ADP + D-Erythritol 4-phosphate | cytosol | 2.7.1.27 | 1423740_._3_._peg_._2305 | -
rxn05460_c: 3-Oxooctodecanoyl-ACP:malonyl-[acyl-carrier-protein] C-acyltransferase (decarboxylating) | hexadecanoyl-acp + Malonyl-acyl-carrierprotein- → CO2 + ACP + 3-Oxooctodecanoyl-ACP | cytosol | 2.3.1.0 | (1423740_._3_._peg_._469 or 1423740_._3_._peg_._885) and 1423740_._3_._peg_._881 | -
rxn04132_c: rxn04132 | H2O + 5-Hydroxyisourate → CO2 + H+ + (R)-Allantoin | cytosol | - | - | -
rxn02576_c: ATP:viomycin O-phosphotransferase | ATP + Viomycin ⇌ ADP + H+ + O-Phosphoviomycin | cytosol | 2.7.1.103 | 1423740_._3_._peg_._1910 | -
rxn10257_c: anteisopentadecanoyl-Diacylglycerol kinase | ATP + 1,2-Dianteisopentadecanoyl-sn-glycerol ⇌ ADP + 1,2-dianteisopentadecanoyl-sn-glycerol 3-phosphate | cytosol | 2.7.1.107 | 1423740_._3_._peg_._1910 | -
rxn10224_c: anteisopentadecanoyl-phosphatidate cytidylyltransferase | CTP + 1,2-dianteisopentadecanoyl-sn-glycerol 3-phosphate ⇌ PPi + H+ + CDP-1,2-dianteisopentadecanoylglycerol | cytosol | 2.7.7.41 | 1423740_._3_._peg_._1629 | -
rxn10263_c: anteisopentadecanoyl-CDPdiacylglycerol:sn-glycerol-3-phosphate 3-phosphatidyltransferase | Glycerol-3-phosphate + CDP-1,2-dianteisopentadecanoylglycerol ⇌ CMP + Dianteisopentadecanoylphosphatidylglycerophosphate | cytosol | 2.7.8.5 | 1423740_._3_._peg_._1283 | -
rxn10323_c: anteisopentadecanoyl-lipoteichoic acid synthesis (n=24), unlinked, D-alanine substituted | 24 ATP + 24 D-Alanine + Anteisopentadecanoyllipoteichoic acid (n=24), linked, unsubstituted → 24 PPi + 24 AMP + 47 H+ + Anteisopentadecanoyllipoteichoic acid (n=24), linked, D-alanine substituted | cytosol | - | 1423740_._3_._peg_._803 | -
rxn06197_c: ATP:protein-L-histidine N(pi)-phosphotransferase | ATP + Protein histidine ⇌ ADP + H+ + Protein N-pros-phosphohistidine | cytosol | 2.7.13.1 | 1423740_._3_._peg_._1048 or 1423740_._3_._peg_._1187 or 1423740_._3_._peg_._1336 | -
rxn06750_c: rxn06750 | CMP-N-acetylneuraminate + GM2 ⇌ CMP + H+ + GD2 | cytosol | 2.4.99.8 | 1423740_._3_._peg_._611 | -
rxn05445_c: 4-methyl-trans-pent-2-enoyl-ACP:NAD+ oxidoreductase (A-specific) | NADH + H+ + 4-methyl-trans-pent-2-enoyl-ACP → NAD + 4-methyl-pentanoyl-ACP | cytosol | 1.3.1.0 | 1423740_._3_._peg_._875 | -
rxn05413_c: 4-methyl-pentanoyl-ACP:malonyl-[acyl-carrier-protein] C-acyltransferase (decarboxylating) | Malonyl-acyl-carrierprotein- + 4-methyl-pentanoyl-ACP → CO2 + ACP + 6-methyl-3-oxo-heptanoyl-ACP | cytosol | 2.3.1.0 | (1423740_._3_._peg_._469 or 1423740_._3_._peg_._885) and 1423740_._3_._peg_._881 | -
rxn05449_c: 12-methyl-trans-tridec-2-enoyl-ACP:NAD+ oxidoreductase (A-specific) | NADH + H+ + 12-methyl-trans-tridec-2-enoyl-ACP → NAD + 12-methyl-tridecanoyl-ACP | cytosol | 1.3.1.0 | 1423740_._3_._peg_._875 | -
rxn05429_c: 12-methyl-tridecanoyl-ACP:malonyl-[acyl-carrier-protein] C-acyltransferase (decarboxylating) | Malonyl-acyl-carrierprotein- + 12-methyl-tridecanoyl-ACP → CO2 + ACP + 14-methyl-3-oxo-pentadecanoyl-ACP | cytosol | 2.3.1.0 | (1423740_._3_._peg_._469 or 1423740_._3_._peg_._885) and 1423740_._3_._peg_._881 | -
rxn06870_c: [Protein]-L-serine epimerase | Protein serine ⇌ [Protein]-D-serine | cytosol | 5.1.1.16 | 1423740_._3_._peg_._1423 | -
rxn06728_c: CMP-N-acetylneuraminate:alpha-N-acetylneuraminyl-2,3-beta-D-galactoside alpha-2,8-N-acetylneuraminyltransferase | CMP-N-acetylneuraminate + alpha-N-Acetylneuraminyl-2,3-beta-D-galactosyl-R ⇌ CMP + H+ + alpha-N-Acetylneuraminyl-2,8-alpha-N-acetylneuraminyl-2,3-beta-D- galactosyl-R | cytosol | 2.4.99.8 | 1423740_._3_._peg_._611 | -
rxn02391_c: Lysolecithin 2,3-acylmutase | 3-Lysolecithin ⇌ 2-Lysolecithin | cytosol | 5.4.1.1 | 1423740_._3_._peg_._1779 or 1423740_._3_._peg_._2180 | -
rxn01241_c: Dihydrolipoamide:NAD+ oxidoreductase | NAD + Dihydrolipoamide ⇌ NADH + H+ + Lipoamide | cytosol | 1.8.1.4 | 1423740_._3_._peg_._1078 or 1423740_._3_._peg_._841 | -
rxn08294_c: diacylglycerol kinase (n-C12:0) | ATP + 1,2-Diacyl-sn-glycerol didodecanoyl ⇌ ADP + 1,2-didodecanoyl-sn-glycerol 3-phosphate | cytosol | 2.7.1.107 | 1423740_._3_._peg_._1910 | -
rxn08306_c: CDP-diacylglycerol synthetase (n-C12:0) | CTP + 1,2-didodecanoyl-sn-glycerol 3-phosphate ⇌ PPi + H+ + CDP-1,2-didodecanoylglycerol | cytosol | 2.7.7.41 | 1423740_._3_._peg_._1629 | -
rxn09108_c: Phosphatidylglycerol synthase (n-C12:0) | Glycerol-3-phosphate + CDP-1,2-didodecanoylglycerol ⇌ CMP + Phosphatidylglycerophosphate didodecanoyl | cytosol | 2.7.8.5 | 1423740_._3_._peg_._1283 | -
rxn05447_c: 8-methyl-trans-non-2-enoyl-ACP:NAD+ oxidoreductase (A-specific) | NADH + H+ + 8-methyl-trans-non-2-enoyl-ACP → NAD + 8-methyl-nonanoyl-ACP | cytosol | 1.3.1.0 | 1423740_._3_._peg_._875 | -
rxn05421_c: 8-methyl-nonanoyl-ACP:malonyl-[acyl-carrier-protein] C-acyltransferase (decarboxylating) | Malonyl-acyl-carrierprotein- + 8-methyl-nonanoyl-ACP → CO2 + ACP + 10-methyl-3-oxo-undecanoyl-ACP | cytosol | 2.3.1.0 | (1423740_._3_._peg_._469 or 1423740_._3_._peg_._885) and 1423740_._3_._peg_._881 | -
rxn03409_c: Undecaprenyl-diphospho-N-acetylmuramoyl-(N-acetylglucosamine)- | ATP + NH3 + Undecaprenyl-diphospho-N-acetylmuramoyl--N-acetylglucosamine-L-ala-D-glu-meso-2-6-diaminopimeloyl-D-ala-D-ala → ADP + Phosphate + H+ + Undecaprenyl-diphospho-N-acetylmuramoyl-(N-acetylglucosamine)-L-alanyl-D-glutaminyl-meso-2,6-diaminopimeloyl-D-alanyl-D-alanine | cytosol | 6.3.1.2 | 1423740_._3_._peg_._640 | -
rxn10052_c: adenylate kinase (Inorganic triphosphate) | AMP + Triphosphate ⇌ ADP + PPi | cytosol | - | 1423740_._3_._peg_._1665 | -
rxn04133_c: rxn04133 | H2O + 5-Hydroxyisourate → CO2 + H+ + Allantoin | cytosol | - | - | -
rxn09296_c: hydrogen peroxide reductase (thioredoxin) | H2O2 + trdrd → 2 H2O + trdox | cytosol | 1.11.1.- | Thioredoxin or Thioredoxin | -
rxn05464_c: trans-Octodec-2-enoyl-ACP:NAD+ oxidoreductase (A-specific) | NADH + H+ + trans-Octodec-2-enoyl-ACP → NAD + Octodecanoyl-ACP | cytosol | 1.3.1.0 | 1423740_._3_._peg_._875 | -
rxn10255_c: isotetradecanoyl-Diacylglycerol kinase | ATP + 1,2-Diisotetradecanoyl-sn-glycerol ⇌ ADP + 1,2-diisotetradecanoyl-sn-glycerol 3-phosphate | cytosol | 2.7.1.107 | 1423740_._3_._peg_._1910 | -
rxn10222_c: isotetradecanoyl-phosphatidate cytidylyltransferase | CTP + 1,2-diisotetradecanoyl-sn-glycerol 3-phosphate ⇌ PPi + H+ + CDP-1,2-diisotetradecanoylglycerol | cytosol | 2.7.7.41 | 1423740_._3_._peg_._1629 | -
rxn10261_c: isotetradecanoyl-CDPdiacylglycerol:sn-glycerol-3-phosphate 3-phosphatidyltransferase | Glycerol-3-phosphate + CDP-1,2-diisotetradecanoylglycerol ⇌ CMP + Diisotetradecanoylphosphatidylglycerophosphate | cytosol | 2.7.8.5 | 1423740_._3_._peg_._1283 | -
rxn08295_c: diacylglycerol kinase (n-C14:0) | ATP + 1,2-Diacyl-sn-glycerol ditetradecanoyl ⇌ ADP + 1,2-ditetradecanoyl-sn-glycerol 3-phosphate | cytosol | 2.7.1.107 | 1423740_._3_._peg_._1910 | -
rxn08307_c: CDP-diacylglycerol synthetase (n-C14:0) | CTP + 1,2-ditetradecanoyl-sn-glycerol 3-phosphate ⇌ PPi + H+ + CDP-1,2-ditetradecanoylglycerol | cytosol | 2.7.7.41 | 1423740_._3_._peg_._1629 | -
rxn09109_c: Phosphatidylglycerol synthase (n-C14:0) | Glycerol-3-phosphate + CDP-1,2-ditetradecanoylglycerol ⇌ CMP + Phosphatidylglycerophosphate ditetradecanoyl | cytosol | 2.7.8.5 | 1423740_._3_._peg_._1283 | -
rxn00905_c: 2-dehydropantoate formaldehyde-lyase (3-methyl-2-oxobutanoate-forming) | 2-Dehydropantoate ⇌ Formaldehyde + 3-Methyl-2-oxobutanoate | cytosol | 2.1.2.11, 4.1.2.12 | 1423740_._3_._peg_._1036 | -
rxn03618_c: formaldehyde:NAD+ oxidoreductase (mycothiol-formylating) | NAD + Formaldehyde + Mycothiol ⇌ NADH + H+ + S-Formylmycothiol | cytosol | 1.2.1.-, 1.2.1.66 | 1423740_._3_._peg_._1947 | -
rxn08298_c: diacylglycerol kinase (n-C16:1) | ATP + 1,2-Diacyl-sn-glycerol dihexadec-9-enoyl ⇌ ADP + 1,2-dihexadec-9-enoyl-sn-glycerol 3-phosphate | cytosol | 2.7.1.107 | 1423740_._3_._peg_._1910 | -
rxn08310_c: CDP-diacylglycerol synthetase (n-C16:1) | CTP + 1,2-dihexadec-9-enoyl-sn-glycerol 3-phosphate ⇌ PPi + H+ + CDP-1,2-dihexadec-9-enoylglycerol | cytosol | 2.7.7.41 | 1423740_._3_._peg_._1629 | -
rxn09112_c: Phosphatidylglycerol synthase (n-C16:1) | Glycerol-3-phosphate + CDP-1,2-dihexadec-9-enoylglycerol ⇌ CMP + Phosphatidylglycerophosphate dihexadec-9-enoyl | cytosol | 2.7.8.5 | 1423740_._3_._peg_._1283 | -
rxn10197_c: TECA4S | H2O + 30 UDP-glucose + 30 UDP-N-acetyl-D-galactosamine → 30 UDP + 30 H+ + 30 UMP + tcam | cytosol | - | - | -
rxn10284_c: anteisoheptadecanoyl-UDP-glucosyltransferase (monoglucosyl) | UDP-glucose + 1,2-Dianteisoheptadecanoyl-sn-glycerol → UDP + Monoglucosyl-1,2 dianteisoheptadecanoylglycerol | cytosol | - | - | -
rxn10275_c: anteisoheptadecanoyl-UDP-glucosyltransferase (diglucosyl) | UDP-glucose + Monoglucosyl-1,2 dianteisoheptadecanoylglycerol → UDP + Diglucosyl-1,2 dianteisoheptadecanoylglycerol | cytosol | - | - | -
rxn10293_c: anteisoheptadecanoyl-lipoteichoic acid synthesis (n=24), linked, unsubstituted | 24 CDPglycerol + Diglucosyl-1,2 dianteisoheptadecanoylglycerol → 24 CMP + 24 H+ + Anteisoheptadecanoyllipoteichoic acid (n=24), linked, unsubstituted | cytosol | 2.7.8.12 | - | -
rxn10320_c: anteisoheptadecanoyl-lipoteichoic acid synthesis (n=24), unlinked, D-alanine substituted | 24 ATP + 24 D-Alanine + Anteisoheptadecanoyllipoteichoic acid (n=24), linked, unsubstituted → 24 PPi + 24 AMP + 48 H+ + Anteisoheptadecanoyllipoteichoic acid (n=24), linked, D-alanine substituted | cytosol | - | 1423740_._3_._peg_._803 | -
rxn10302_c: anteisoheptadecanoyl-lipoteichoic acid synthesis (n=24), linked, glucose substituted | 24 UDP-glucose + Anteisoheptadecanoyllipoteichoic acid (n=24), linked, unsubstituted → 24 UDP + Anteisoheptadecanoyllipoteichoic acid (n=24), linked, glucose substituted | cytosol | 2.4.1.52 | - | -
rxn10311_c: anteisoheptadecanoyl-lipoteichoic acid synthesis (n=24), linked, N-acetylglucosamine substituted | 24 UDP-N-acetylglucosamine + Anteisoheptadecanoyllipoteichoic acid (n=24), linked, unsubstituted → 24 UDP + Anteisoheptadecanoyllipoteichoic acid (n=24), linked, N-acetyl-D-glucosamine | cytosol | 2.7.8.- | - | -
rxn12225_c: 2-octaprenylphenol hydroxylase | O2 + 2 2-Octaprenylphenol → 2 2-Octaprenyl-6-hydroxyphenol | cytosol | - | - | -
rxn10192_c: CDP-glycerol:poly(glycerophosphate) glycerophosphotransferase | 45 CDPglycerol + N-Acetyl-beta-D-mannosaminyl-1,4-N-acetyl-D- glucosaminyldiphosphoundecaprenol → 45 CMP + 45 H+ + Prenol-45n teichoic acid | cytosol | 2.7.8.12 | - | -
rxn10191_c: D-alanine-poly(phosphoribitol) ligase | 45 ATP + 45 D-Alanine + Prenol-45n teichoic acid → 45 PPi + 45 AMP + 90 H+ + Prenol-45n teichoic acid-alanine substituted | cytosol | 6.1.1.13 | 1423740_._3_._peg_._803 and 1423740_._3_._peg_._805 and 1423740_._3_._peg_._806 | -
rxn10193_c: Poly(glycerol-phosphate) alpha-glucosyltransferase | 45 UDP-glucose + Prenol-45n teichoic acid → 45 UDP + Prenol-45n teichoic acid-glucose substituted | cytosol | 2.4.1.52 | - | -
rxn10282_c: stearoyl-UDP-glucosyltransferase (monoglucosyl) | UDP-glucose + 1,2-Diacyl-sn-glycerol dioctadecanoyl → UDP + Monoglucosyl-1,2 distearoylglycerol | cytosol | - | - | -
rxn10273_c: stearoyl-UDP-glucosyltransferase (diglucosyl) | UDP-glucose + Monoglucosyl-1,2 distearoylglycerol → UDP + Diglucosyl-1,2 distearoylglycerol | cytosol | - | - | -
rxn10291_c: stearoyl-lipoteichoic acid synthesis (n=24), linked, unsubstituted | 24 CDPglycerol + Diglucosyl-1,2 distearoylglycerol → 24 CMP + 24 H+ + Stearoyllipoteichoic acid (n=24), linked, unsubstituted | cytosol | 2.7.8.12 | - | -
rxn10318_c: stearoyl-lipoteichoic acid synthesis (n=24), unlinked, D-alanine substituted | 24 ATP + 24 D-Alanine + Stearoyllipoteichoic acid (n=24), linked, unsubstituted → 24 PPi + 24 AMP + 48 H+ + Stearoyllipoteichoic acid (n=24), linked, D-alanine substituted | cytosol | - | 1423740_._3_._peg_._803 | -
rxn10309_c: stearoyl-lipoteichoic acid synthesis (n=24), linked, N-acetylglucosamine substituted | 24 UDP-N-acetylglucosamine + Stearoyllipoteichoic acid (n=24), linked, unsubstituted → 24 UDP + Stearoyllipoteichoic acid (n=24), linked, N-acetyl-D-glucosamine | cytosol | 2.7.8.- | - | -
rxn10300_c: stearoyl-lipoteichoic acid synthesis (n=24), linked, glucose substituted | 24 UDP-glucose + Stearoyllipoteichoic acid (n=24), linked, unsubstituted → 24 UDP + Stearoyllipoteichoic acid (n=24), linked, glucose substituted | cytosol | 2.4.1.52 | - | -
rxn03891_c: trans-hexaprenyltranstransferase | Isopentenyldiphosphate + all-trans-Hexaprenyl diphosphate → PPi + H+ + all-trans-Heptaprenyl diphosphate | cytosol | 2.5.1.-, 2.5.1.30 | - | -
rxn12008_c: rxn12008 | Isopentenyldiphosphate + all-trans-Heptaprenyl diphosphate → PPi + H+ + Farnesylfarnesylgeraniol | cytosol | 2.5.1.- | - | -
rxn08822_c: Lysophospholipase L2 (2-acylglycerophosphotidate, n-C18:0) | 2 H+ + Glycerol-3-phosphate + ocdca → H2O + 2-octadecanoyl-sn-glycerol 3-phosphate | cytosol | 3.1.1.5 | - | -
rxn09128_c: Phospholipase A1 (phosphatidate, n-C18:0) (periplasm) | H+ + ocdca + 2-octadecanoyl-sn-glycerol 3-phosphate → H2O + 1,2-dioctadecanoyl-sn-glycerol 3-phosphate | cytosol | 3.1.1.32 | - | -
rxn10283_c: isoheptadecanoyl-UDP-glucosyltransferase (monoglucosyl) | UDP-glucose + 1,2-Diisoheptadecanoyl-sn-glycerol → UDP + Monoglucosyl-1,2 diisoheptadecanoylglycerol | cytosol | - | - | -
rxn10274_c: isoheptadecanoyl-UDP-glucosyltransferase (diglucosyl) | UDP-glucose + Monoglucosyl-1,2 diisoheptadecanoylglycerol → UDP + Diglucosyl-1,2 diisoheptadecanoylglycerol | cytosol | - | - | -
rxn10292_c: isoheptadecanoyl-lipoteichoic acid synthesis (n=24), linked, unsubstituted | 24 CDPglycerol + Diglucosyl-1,2 diisoheptadecanoylglycerol → 24 CMP + 24 H+ + Isoheptadecanoyllipoteichoic acid (n=24), linked, unsubstituted | cytosol | 2.7.8.12 | - | -
rxn10319_c: isoheptadecanoyl-lipoteichoic acid synthesis (n=24), unlinked, D-alanine substituted | 24 ATP + 24 D-Alanine + Isoheptadecanoyllipoteichoic acid (n=24), linked, unsubstituted → 24 PPi + 24 AMP + 48 H+ + Isoheptadecanoyllipoteichoic acid (n=24), linked, D-alanine substituted | cytosol | - | 1423740_._3_._peg_._803 | -
rxn10310_c: isoheptadecanoyl-lipoteichoic acid synthesis (n=24), linked, N-acetylglucosamine substituted | 24 UDP-N-acetylglucosamine + Isoheptadecanoyllipoteichoic acid (n=24), linked, unsubstituted → 24 UDP + Isoheptadecanoyllipoteichoic acid (n=24), linked, N-acetyl-D-glucosamine | cytosol | 2.7.8.- | - | -
rxn10301_c: isoheptadecanoyl-lipoteichoic acid synthesis (n=24), linked, glucose substituted | 24 UDP-glucose + Isoheptadecanoyllipoteichoic acid (n=24), linked, unsubstituted → 24 UDP + Isoheptadecanoyllipoteichoic acid (n=24), linked, glucose substituted | cytosol | 2.4.1.52 | - | -
rxn12224_c: 2-octaprenyl-6-methoxyphenol hydroxylase | O2 + 2-Octaprenyl-6-methoxyphenol → H2O + 2-Octaprenyl-6-methoxy-1,4-benzoquinone | cytosol | - | - | -
rxn00137_c: Adenosine 3',5'-bisphosphate 3'-phosphohydrolase | H2O + Adenosine 3-5-bisphosphate → Phosphate + AMP | cytosol | 3.1.3.7 | - | -
rxn06672_c: biotin-carboxyl-carrier-protein:carbon-dioxide ligase (ADP-forming) | ATP + H2CO3 + Holo-[carboxylase] ⇌ ADP + Phosphate + H+ + Carboxybiotin-carboxyl-carrier protein | cytosol | 6.3.4.14 | 1423740_._3_._peg_._878 and 1423740_._3_._peg_._880 and 1423740_._3_._peg_._941 | -
rxn06673_c: Acetyl-CoA:carbon-dioxide ligase (ADP-forming) | Acetyl-CoA + Carboxybiotin-carboxyl-carrier protein → Malonyl-CoA + Holo-[carboxylase] | cytosol | 6.4.1.2 | 1423740_._3_._peg_._876 and 1423740_._3_._peg_._877 | -
rxn08557_c: glycerol-3-phosphate dehydrogenase (menaquinone-8) | Glycerol-3-phosphate + Menaquinone 8 → Glycerone-phosphate + Menaquinol 8 | cytosol | 1.1.99.5 | 1423740_._3_._peg_._2304 | -
rxn08793_c: L-Lactate dehydrogenase (menaquinone) | L-Lactate + Menaquinone 8 → Pyruvate + Menaquinol 8 | cytosol | 1.1.2.3 | 1423740_._3_._peg_._168 or 1423740_._3_._peg_._744 | -
rxn10094_c: S-adenosylmethione:2-demethylmenaquinone methyltransferase | S-Adenosyl-L-methionine + 2-Demethylmenaquinone 8 → S-Adenosyl-homocysteine + H+ + Menaquinone 8 | cytosol | - | - | -
rxn13661_c: S-adenosylmethione:2-demthylmenaquinone methyltransferase (menaquinone 7) | S-Adenosyl-homocysteine + H+ + Menaquinone 7 → S-Adenosyl-L-methionine + 2dmmq7 | cytosol | - | - | -
rxn05267_c: 1,4-dihydroxy-2-naphthoate octaprenyltransferase | NADH + CO2 + PPi + H+ + 2dmmq7 → NAD + 1-4-Dihydroxy-2-naphthoate + all-trans-Heptaprenyl diphosphate | cytosol | - | - | -